Pathway: Nitrogen metabolism - Streptomyces noursei NK660
KEGG pathway salu00910
Organism: Streptomyces noursei NK660 (Prokaryotes > Bacteria > Actinomycetota > Streptomyces)
Derived from the reference map by orthology, which does not show that the pathway is active here.
Class: Metabolism > Energy metabolism

The biological process of the nitrogen cycle is a complex interplay among different microorganisms catalyzing different reactions, where nitrogen is found in various oxidation states ranging from +5 in nitrate to -3 in ammonia. The core nitrogen cycle involves four reduction pathways and two oxidation pathways. Nitrogen fixation is the process of reducing atmospheric molecular nitrogen to ammonia, a biologically useful reduced form incorporated into amino acids and other vital compounds. The ability of fixing atmospheric nitrogen by the nitrogenase enzyme complex is present in restricted prokaryotes (diazotrophs). The other reduction pathways are assimilatory nitrate reduction and dissimilatory nitrate reduction both for conversion to ammonia, and denitrification. Denitrification is a respiration in which nitrate or nitrite is reduced as a terminal electron acceptor under low oxygen or anoxic conditions, producing gaseous nitrogen compounds (N2, NO and N2O) to the atmosphere. The two oxidation pathways are nitrification and anaerobic ammonium oxidation (anammox). Nitrification is the oxidation of ammonia (NH3) with oxygen into nitrite followed by the oxidation of nitrite into nitrate. The first step is performed by ammonia-oxidizing microorganisms (e.g., Nitrosomonas and Nitrosococcus) and the second step by nitrite-oxidizing microorganisms (e.g., Nitrobacter). Anammox is a biochemical process of oxidizing ammonium (NH4+) into dinitrogen gas (N2) using nitrite as an electron acceptor. It occurs in the anammoxosome, a membrane bound compartment inside the cytoplasm, of anammox bacteria (e.g., Planctomycetes).

## Dissimilatory nitrate reduction, nitrate => ammonia (module M00530, complete in this genome)
1. Nitrate => Nitrite. Nitrite + Acceptor + H2O <=> Nitrate + Reduced acceptor (R00798, EC 1.7.99.-). Catalysed by assimilatory nitrate reductase electron transfer subunit: DC74_3019; nitrate reductase / nitrite oxidoreductase, alpha subunit: DC74_7958; nitrate reductase / nitrite oxidoreductase, beta subunit: DC74_7957; assimilatory nitrate reductase catalytic subunit: DC74_2998; nitrate reductase gamma subunit: DC74_7955. Alternatively: Nitrate + Hydroquinone <=> Nitrite + Quinone + H2O (R09497, EC 1.7.5.1). Catalysed by nitrate reductase / nitrite oxidoreductase, alpha subunit: DC74_7958; nitrate reductase / nitrite oxidoreductase, beta subunit: DC74_7957; nitrate reductase gamma subunit: DC74_7955.
2. Nitrite => Ammonia. Ammonia + 3 NAD+ + 2 H2O <=> Nitrite + 3 NADH + 3 H+ (R00787, EC 1.7.1.15). Catalysed by nitrite reductase (NADH) large subunit: DC74_3020; nitrite reductase (NADH) small subunit: DC74_3021.

## Further reactions
- Ammonia => L-Glutamine. ATP + L-Glutamate + Ammonia <=> ADP + Orthophosphate + L-Glutamine (R00253, EC 6.3.1.2). Catalysed by glutamine synthetase: DC74_2690, DC74_2695, DC74_2723, DC74_2082, DC74_6829.
- L-Glutamate <=> Ammonia. L-Glutamate + NAD+ + H2O <=> 2-Oxoglutarate + Ammonia + NADH + H+ (R00243, EC 1.4.1.2, 1.4.1.3). Catalysed by glutamate dehydrogenase (NAD(P)+): DC74_6009, DC74_662; glutamate dehydrogenase: DC74_3433.
- L-Glutamate <=> Ammonia. L-Glutamate + NADP+ + H2O <=> 2-Oxoglutarate + Ammonia + NADPH + H+ (R00248, EC 1.4.1.13, 1.4.1.3, 1.4.1.4). Catalysed by glutamate dehydrogenase (NAD(P)+): DC74_6009, DC74_662; glutamate dehydrogenase (NADP+): DC74_5613; glutamate synthase (NADPH) large chain: DC74_2507; glutamate synthase (NADPH) small chain: DC74_2506.
- L-Glutamine => L-Glutamate. 2 L-Glutamate + NADP+ <=> L-Glutamine + 2-Oxoglutarate + NADPH + H+ (R00114, EC 1.4.1.13). Catalysed by glutamate synthase (NADPH) large chain: DC74_2507; glutamate synthase (NADPH) small chain: DC74_2506.
- CO2 => HCO3-. HCO3- + H+ <=> CO2 + H2O (R10092, EC 4.2.1.1). Catalysed by carbonic anhydrase: DC74_1035, DC74_1094, DC74_6170, DC74_7596, DC74_4494, DC74_7959, DC74_789, DC74_8027, DC74_2573, DC74_532, DC74_1503.
- HCO3- + Cyanate => Carbamate. Cyanate + H+ + HCO3- <=> CO2 + Carbamate (R03546, EC 4.2.1.104). Catalysed by cyanate lyase: DC74_531.
- 2-Nitropropane => Nitrite. Ethylnitronate + Oxygen + Reduced FMN <=> Acetaldehyde + Nitrite + FMN + H2O (R00025, EC 1.13.12.16). Catalysed by nitronate monooxygenase: DC74_3081, DC74_7708.

## Other genes on the map
- DC74_3397: nitrate extrusion protein [K02575]

## Modules complete in this genome
- Dissimilatory nitrate reduction, nitrate => ammonia (M00530)
